Cell wall biosynthesis in Salmonella enterica subsp enterica serovar Typhi str CT18
Subsystem of AGORA2 Salmonella enterica subsp enterica serovar Typhi str CT18, a genome-scale metabolic model of Salmonella enterica subsp enterica serovar Typhi str CT18, version 2.01. It holds 38 reactions and 35 genes.

- CMP + 2 proton + Plasmenylethanolamine <-> 1-Alkenyl-2-acylglycerol + CDP-ethanolamine(1-) in the cytosol. R07384, encoded by STY0145 or NP_454737.1.
- Ethanolamine -> Acetaldehyde + Ammonium in the cytosol. Ethanolamine ammonia-lyase (EC 4.3.1.7), encoded by (NP_456993.1 or STY2695) or (NP_456992.1 or STY2694) or (STY1272 or NP_455724.1).
- Ethanolamine + hydrogenphosphate -> (2-Aminoethyl)phosphonate + Hydrogen peroxide in the cytosol. Ethanolamine phosphorylase (EC 4.99.1.-), encoded by STY4319.
- Acetyl-CoA + D-Glucosamine 1-phosphate -> N-Acetyl-D-glucosamine 1-phosphate + Coenzyme A + proton in the cytosol. glucosamine-1-phosphate N-acetyltransferase (EC 2.3.1.157), encoded by 220341.7.3996_5_4.peg.
- ATP + Ammonium + Undecaprenyl-diphospho-N-acetylmuramoyl-(N-acetylglucosamine)-L-alanyl-D-glutamyl-L-lysyl-D-alanyl-D-alanine -> ADP + proton + hydrogenphosphate + Undecaprenyl-diphospho-N-acetylmuramoyl-(N-acetylglucosamine)-L-alanyl-D-glutaminyl-L-lysyl-D-alanyl-D-alanine in the cytosol. glutamine synthetase (uaaAgld) (EC 6.3.1.2), encoded by STY3874.
- Glycerol 3-phosphate + fa6coa,Iso-C16:0 CoA Isohexadecanoyl-CoA <-> 1-hexadecanoyl-sn-glycerol 3-phosphate + Coenzyme A in the cytosol. Hexadecanoyl(palmitoyl)-glycerol-3-phosphate O-acyltransferase, encoded by (NP_457598.1 or STY4431 or NP_458533.1) or (STY3386 and STY1231).
- D-Glucosamine 1-phosphate <-> D-Glucosamine 6-phosphate in the cytosol. phosphoglucosamine mutase (EC 5.4.2.10), encoded by 220341.7.3534_3.peg.
- Glycerol 3-phosphate + Stearoyl-CoA (n-C18:0CoA) -> 1-octadecanoyl-sn-glycerol 3-phosphate + Coenzyme A in the cytosol. Stearoyl-glycerol-3-phosphate O-acyltransferase, encoded by (NP_457598.1 or STY4431 or NP_458533.1) or (STY3386 and STY1231).
- Glycerol 3-phosphate + Tetradecanoyl-CoA (n-C14:0CoA) <-> 1-tetradecanoyl-sn-glycerol 3-phosphate + Coenzyme A in the cytosol. Tetradecanoyl-CoA(myristoyl)-glycerol-3-phosphate O-acyltransferase, encoded by (NP_457598.1 or NP_458533.1 or STY4431) or (STY1231 and STY3386).
- dTDP-4-dehydro-6-deoxy-alpha-D-glucose(2-) + L-glutamate -> 2-Oxoglutarate + dTDP-4-amino-4,6-dideoxy-D-galactose in the cytosol. dTDP-4-amino-4,6-dideoxy-D-glucose transaminase (EC 2.6.1.59), encoded by STY3630.
- Acetyl-CoA + dTDP-4-amino-4,6-dideoxy-D-galactose -> Coenzyme A + dTDP-4-acetamido-4,6-dideoxy-D-galactose + proton in the cytosol. dTDP-4-amino-4,6-dideoxy-D-glucose acetyltransferase (EC 2.3.1.210), encoded by STY3631.
- dTDP-4-dehydro-6-deoxy-alpha-D-glucose(2-) -> dTDP-4-dehydro-6-deoxy-L-mannose(2-) in the cytosol. DTDP-4-Dehydrorhamnose 3, 5-Epimerase (EC 5.1.3.13), encoded by NP_456643.1 or STY2304.
- Myristoyllipoteichoic acid (n=24), linked, unsubstituted + 24 UDP-N-acetyl-alpha-D-glucosamine(2-) <-> 24 proton + Myristoyllipoteichoic acid (n=24), linked, N-acetyl-D-glucosamine + 24 UDP in the cytosol. myristoyl-lipoteichoic acid synthesis (n=24), linked, N-acetylglucosamine substituted (EC 2.7.8.-), encoded by STY3637.
- Palmitoyllipoteichoic acid (n=24), linked, unsubstituted + 24 UDP-N-acetyl-alpha-D-glucosamine(2-) <-> 24 proton + Palmitoyllipoteichoic acid (n=24), linked, N-acetyl-D-glucosamine + 24 UDP in the cytosol. palmitoyl-lipoteichoic acid synthesis (n=24), linked, N-acetylglucosamine substituted (EC 2.7.8.-), encoded by STY3637.
- Stearoyllipoteichoic acid (n=24), linked, unsubstituted + 24 UDP-N-acetyl-alpha-D-glucosamine(2-) <-> 24 proton + Stearoyllipoteichoic acid (n=24), linked, N-acetyl-D-glucosamine + 24 UDP in the cytosol. stearoyl-lipoteichoic acid synthesis (n=24), linked, N-acetylglucosamine substituted (EC 2.7.8.-), encoded by STY3637.
- Anteisopentadecanoyllipoteichoic acid (n=24), linked, unsubstituted + 24 UDP-N-acetyl-alpha-D-glucosamine(2-) <-> Anteisopentadecanoyllipoteichoic acid (n=24), linked, N-acetyl-D-glucosamine + 24 proton + 24 UDP in the cytosol. anteisopentadecanoyl-lipoteichoic acid synthesis (n=24), linked, N-acetylglucosamine substituted (EC 2.7.8.-), encoded by STY3637.
- Anteisoheptadecanoyllipoteichoic acid (n=24), linked, unsubstituted + 24 UDP-N-acetyl-alpha-D-glucosamine(2-) <-> Anteisoheptadecanoyllipoteichoic acid (n=24), linked, N-acetyl-D-glucosamine + 24 proton + 24 UDP in the cytosol. anteisoheptadecanoyl-lipoteichoic acid synthesis (n=24), linked, N-acetylglucosamine substituted (EC 2.7.8.-), encoded by STY3637.
- Isotetradecanoyllipoteichoic acid (n=24), linked, unsubstituted + 24 UDP-N-acetyl-alpha-D-glucosamine(2-) <-> 24 proton + Isotetradecanoyllipoteichoic acid (n=24), linked, N-acetyl-D-glucosamine + 24 UDP in the cytosol. isotetradecanoyl-lipoteichoic acid synthesis (n=24), linked, N-acetylglucosamine substituted (EC 2.7.8.-), encoded by STY3637.
- Isopentadecanoyllipoteichoic acid (n=24), linked, unsubstituted + 24 UDP-N-acetyl-alpha-D-glucosamine(2-) <-> 24 proton + Isopentadecanoyllipoteichoic acid (n=24), linked, N-acetyl-D-glucosamine + 24 UDP in the cytosol. isopentadecanoyl-lipoteichoic acid synthesis (n=24), linked, N-acetylglucosamine substituted (EC 2.7.8.-), encoded by STY3637.
- Isohexadecanoyllipoteichoic acid (n=24), linked, unsubstituted + 24 UDP-N-acetyl-alpha-D-glucosamine(2-) <-> 24 proton + Isohexadecanoyllipoteichoic acid (n=24), linked, N-acetyl-D-glucosamine + 24 UDP in the cytosol. isohexadecanoyl-lipoteichoic acid synthesis (n=24), linked, N-acetylglucosamine substituted (EC 2.7.8.-), encoded by STY3637.
- Isoheptadecanoyllipoteichoic acid (n=24), linked, unsubstituted + 24 UDP-N-acetyl-alpha-D-glucosamine(2-) <-> 24 proton + Isoheptadecanoyllipoteichoic acid (n=24), linked, N-acetyl-D-glucosamine + 24 UDP in the cytosol. isoheptadecanoyl-lipoteichoic acid synthesis (n=24), linked, N-acetylglucosamine substituted (EC 2.7.8.-), encoded by STY3637.
- proton + Nicotinamide adenine dinucleotide phosphate - reduced + UDP-N-acetyl-3-O-(1-carboxyvinyl)-D-glucosamine -> Nicotinamide adenine dinucleotide phosphate + UDP-N-acetylmuramate in the cytosol. UDP-N-acetylenolpyruvoylglucosamine reductase (EC 1.1.1.158), encoded by NP_457928.1 or STY3742.
- L-alanine + ATP + UDP-N-acetylmuramate -> ADP + proton + hydrogenphosphate + UDP-N-acetylmuramoyl-L-alanine in the cytosol. UDP-N-acetylmuramoyl-L-alanine synthetase (EC 6.3.2.8), encoded by STY0149.
- ATP + D-Glutamate + UDP-N-acetylmuramoyl-L-alanine -> ADP + proton + hydrogenphosphate + UDP-N-acetylmuramoyl-L-alanyl-D-glutamate in the cytosol. UDP-N-acetylmuramoyl-L-alanyl-D-glutamate synthetase (EC 6.3.2.9), encoded by STY0146.
- ATP + L-lysine + UDP-N-acetylmuramoyl-L-alanyl-D-glutamate <-> ADP + proton + hydrogenphosphate + UDP-N-acetylmuramoyl-L-alanyl-alpha-D-glutamyl-L-lysine in the cytosol. UDP-N-acetylmuramoyl-L-alanyl-D-glutamate:L-lysine ligase, encoded by STY3217.
- meso-2,6-Diaminoheptanedioate + ATP + UDP-N-acetylmuramoyl-L-alanyl-D-glutamate -> ADP + proton + hydrogenphosphate + UDP-N-acetylmuramoyl-L-alanyl-D-gamma-glutamyl-meso-2,6-diaminopimelate in the cytosol. UDP-N-acetylmuramoyl-L-alanyl-D-glutamyl-meso-2,6-diaminopimelate synthetase (EC 6.3.2.13), encoded by STY0143 or NP_454735.1.
- D-Alanyl-D-alanine + ATP + UDP-N-acetylmuramoyl-L-alanyl-D-gamma-glutamyl-meso-2,6-diaminopimelate -> ADP + proton + hydrogenphosphate + UDP-N-acetylmuramoyl-L-alanyl-D-glutamyl-meso-2,6-diaminopimeloyl-D-alanyl-D-alanine in the cytosol. UDP-N-acetylmuramoyl-L-alanyl-D-glutamyl-meso-2,6-diaminopimeloyl-D-alanyl-D-alanine synthetase (EC 6.3.2.15), no gene assigned.
- Undecaprenyl phosphate + UDP-N-acetylmuramoyl-L-alanyl-D-glutamyl-meso-2,6-diaminopimeloyl-D-alanyl-D-alanine -> Undecaprenyl-diphospho-N-acetylmuramoyl-L-alanyl-D-glutamyl-meso-2,6-diaminopimeloyl-D-alanyl-D-alanine + UMP in the cytosol. phospho-N-acetylmuramoyl-pentapeptide-transferase (meso-2,6-diaminopimelate) (EC 2.7.8.13), encoded by NP_454737.1 or STY0145.
- UDP-N-acetyl-alpha-D-glucosamine(2-) + Undecaprenyl-diphospho-N-acetylmuramoyl-L-alanyl-D-glutamyl-meso-2,6-diaminopimeloyl-D-alanyl-D-alanine -> proton + Undecaprenyl-diphospho-N-acetylmuramoyl-(N-acetylglucosamine)-L-ala-D-glu-meso-2,6-diaminopimeloyl-D-ala-D-ala + UDP in the cytosol. UDP-N-acetylglucosamine-N-acetylmuramyl-(pentapeptide)pyrophosphoryl-undecaprenol N-acetylglucosamine transferase (EC 2.4.1.227), encoded by STY0148.
- ATP + Ammonium + Undecaprenyl-diphospho-N-acetylmuramoyl-(N-acetylglucosamine)-L-ala-D-glu-meso-2,6-diaminopimeloyl-D-ala-D-ala -> ADP + proton + hydrogenphosphate + Undecaprenyl-diphospho-N-acetylmuramoyl-(N-acetylglucosamine)-L-alanyl-D-glutaminyl-meso-2,6-diaminopimeloyl-D-alanyl-D-alanine in the cytosol. glutamine synthetase (uaagmda) (EC 6.3.1.2), encoded by STY3874.
- Peptidoglycan polymer (n-1 subunits) + proton + Undecaprenyl-diphospho-N-acetylmuramoyl-(N-acetylglucosamine)-L-ala-D-glu-meso-2,6-diaminopimeloyl-D-ala-D-ala -> Peptidoglycan polymer (n subunits) + Carbon dioxide + Undecaprenyl diphosphate in the cytosol. Peptidoglycan subunit synthesis, encoded by STY4303 or STY0215.
- Water + Undecaprenyl diphosphate -> proton + hydrogenphosphate + Undecaprenyl phosphate in the cytosol. undecaprenyl-diphosphatase (EC 3.6.1.27), encoded by STY3384.
- UDP-N-acetyl-alpha-D-glucosamine(2-) + Undecaprenyl phosphate -> UMP + Undecaprenyl diphospho N-acetyl-glucosamine in the cytosol. UDP-N-acetylglucosamine:undecaprenylphosphate N-acetylglucosamine -1-phosphate transferase (EC 2.7.8.33), encoded by STY3637.
- UDP-N-acetylmuramoyl-L-alanyl-gamma-D-glutamyl-L-lysyl-D-alanyl-D-alanine + Undecaprenyl phosphate -> Undecaprenyl-diphospho-N-acetylmuramoyl-L-alanyl-gamma-D-glutamyl-L-lysyl-D-alanyl-D-alanine + UMP in the cytosol. phospho-N-acetylmuramoyl-pentapeptide-transferase (gamma-glutamate) (EC 2.7.8.13), encoded by STY0145 or NP_454737.1.
- Undecaprenyl-diphospho-N-acetylmuramoyl-L-alanyl-gamma-D-glutamyl-L-lysyl-D-alanyl-D-alanine + UDP-N-acetyl-alpha-D-glucosamine(2-) -> proton + Undecaprenyl-diphospho-N-acetylmuramoyl-(N-acetylglucosamine)-L-alanyl-gamma-D-glutamyl-L-lysyl-D-alanyl-D-alanine + UDP in the cytosol. UDP-N-acetylglucosamine-N-acetylmuramyl-(pentapeptide)pyrophosphoryl-undecaprenol N-acetylglucosamine transferase (EC 2.4.1.227), encoded by STY0148.
- ATP + Ammonium + Undecaprenyl-diphospho-N-acetylmuramoyl-(N-acetylglucosamine)-L-alanyl-gamma-D-glutamyl-L-lysyl-D-alanyl-D-alanine -> ADP + proton + hydrogenphosphate + Undecaprenyl-diphospho-N-acetylmuramoyl-(N-acetylglucosamine)-L-alanyl-D-isoglutaminyl-L-lysyl-D-alanyl-D-alanine in the cytosol. glutamine synthetase (uaaGgla) (EC 6.3.1.2), encoded by STY3874.
- Farnesyl diphosphate + 8 Isopentenyl diphosphate -> 8 Diphosphate + Undecaprenyl diphosphate in the cytosol. Undecaprenyl diphosphate synthase (EC 2.5.1.31), encoded by STY0244.
- 2-Octaprenyl-6-methoxy-1,4-benzoquinone + S-Adenosyl-L-methionine -> 2-Octaprenyl-3-methyl-6-methoxy-1,4-benzoquinone + S-Adenosyl-L-homocysteine + proton in the cytosol. URFGTT (EC 2.1.1.-), encoded by 220341.7.3656_13.peg.